Pathway: Carbon metabolism - Atribacter laminatus
KEGG pathway alam01200
Organism: Atribacter laminatus (Prokaryotes > Bacteria > Atribacterota > Atribacter)
The steps and any description are KEGG's general ones. This genome's genes are matched to them by orthology.
Class: Pathway map

Carbon metabolism is the most basic aspect of life. This map presents an overall view of central carbon metabolism, where the number of carbons is shown for each compound denoted by a circle, excluding a cofactor (CoA, CoM, THF, or THMPT) that is replaced by an asterisk. The map contains carbon utilization pathways of glycolysis (map00010), pentose phosphate pathway (map00030), and citrate cycle (map00020), and six known carbon fixation pathways (map00710 and map00720) as well as some pathways of methane metabolism (map00680). The six carbon fixation pathways are: (1) reductive pentose phosphate cycle (Calvin cycle) in plants and cyanobacteria that perform oxygenic photosynthesis, (2) reductive citrate cycle in photosynthetic green sulfur bacteria and some chemolithoautotrophs, (3) 3-hydroxypropionate bi-cycle in photosynthetic green nonsulfur bacteria, two variants of 4-hydroxybutyrate pathways in Crenarchaeota called (4) hydroxypropionate-hydroxybutyrate cycle and (5) dicarboxylate-hydroxybutyrate cycle, and (6) reductive acetyl-CoA pathway in methanogenic bacteria.

Glycolysis (Embden-Meyerhof pathway), glucose => pyruvate (module M00001, complete in this genome)
1. alpha-D-Glucose => alpha-D-Glucose 6-phosphate. ATP + alpha-D-Glucose <=> ADP + alpha-D-Glucose 6-phosphate (R01786, EC 2.7.1.2). Catalysed by glucokinase: glkA (RT761_00995), nagC_9 (RT761_02133).
2. alpha-D-Glucose 6-phosphate <=> D-Fructose 6-phosphate (R13199, EC 5.3.1.9). Catalysed by glucose-6-phosphate isomerase: pgi (RT761_01227); glucose-6-phosphate isomerase, archaeal: pgiA_1 (RT761_00278).
3. D-Fructose 6-phosphate => D-Fructose 1,6-bisphosphate. ATP + D-Fructose 6-phosphate <=> ADP + D-Fructose 1,6-bisphosphate (R00756, EC 2.7.1.11). Catalysed by 6-phosphofructokinase 2: pfkB (RT761_01186); ATP-dependent phosphofructokinase / diphosphate-dependent phosphofructokinase: pfp (RT761_01271), pfkA2 (RT761_01329).
4. D-Fructose 1,6-bisphosphate <=> Glycerone phosphate + D-Glyceraldehyde 3-phosphate (R01068, EC 4.1.2.13). Catalysed by fructose-bisphosphate aldolase, class II: fba_1 (RT761_00001), fbaA (RT761_00259), gatY (RT761_00876), fba_3 (RT761_02428); fructose-bisphosphate aldolase, class I: lsrF (RT761_00859).
5. Glycerone phosphate <=> D-Glyceraldehyde 3-phosphate. D-Glyceraldehyde 3-phosphate <=> Glycerone phosphate (R01015, EC 5.3.1.1). Catalysed by triosephosphate isomerase (TIM): pgk_tpi (RT761_00621), tpiA (RT761_02468).
6. D-Glyceraldehyde 3-phosphate <=> 3-Phospho-D-glyceroyl phosphate. D-Glyceraldehyde 3-phosphate + Orthophosphate + NAD+ <=> 3-Phospho-D-glyceroyl phosphate + NADH + H+ (R01061, EC 1.2.1.12). Catalysed by glyceraldehyde 3-phosphate dehydrogenase (phosphorylating): gap (RT761_02467).
7. 3-Phospho-D-glyceroyl phosphate <=> 3-Phospho-D-glycerate. ATP + 3-Phospho-D-glycerate <=> ADP + 3-Phospho-D-glyceroyl phosphate (R01512, EC 2.7.2.3). Catalysed by phosphoglycerate kinase: pgk (RT761_02583).
8. 3-Phospho-D-glycerate <=> 2-Phospho-D-glycerate. 2-Phospho-D-glycerate <=> 3-Phospho-D-glycerate (R01518, EC 5.4.2.11). Catalysed by 2,3-bisphosphoglycerate-dependent phosphoglycerate mutase: gpmA (RT761_01243).
9. 2-Phospho-D-glycerate <=> Phosphoenolpyruvate. 2-Phospho-D-glycerate <=> Phosphoenolpyruvate + H2O (R00658, EC 4.2.1.11). Catalysed by enolase 1/2/3: eno (RT761_00454).
10. Phosphoenolpyruvate => Pyruvate. ATP + Pyruvate <=> ADP + Phosphoenolpyruvate (R00200, EC 2.7.1.40). Catalysed by pyruvate kinase: pyk (RT761_02007).

Pentose phosphate pathway, non-oxidative phase, fructose-6P => ribose-5P (module M00007, complete in this genome)
1. D-Fructose 6-phosphate + D-Glyceraldehyde 3-phosphate <=> D-Erythrose 4-phosphate + D-Xylulose 5-phosphate (R01067, EC 2.2.1.1). Catalysed by transketolase: tkt (RT761_01699).
2. D-Erythrose 4-phosphate + D-Fructose 6-phosphate <=> Sedoheptulose 7-phosphate + D-Glyceraldehyde 3-phosphate. Sedoheptulose 7-phosphate + D-Glyceraldehyde 3-phosphate <=> D-Erythrose 4-phosphate + D-Fructose 6-phosphate (R08575, EC 2.2.1.2). Catalysed by transaldolase: tal (RT761_01323).
3. Sedoheptulose 7-phosphate + D-Glyceraldehyde 3-phosphate <=> D-Ribose 5-phosphate + D-Xylulose 5-phosphate (R01641, EC 2.2.1.1). Catalysed by transketolase: tkt.
4. D-Xylulose 5-phosphate <=> D-Ribulose 5-phosphate. D-Ribulose 5-phosphate <=> D-Xylulose 5-phosphate (R01529, EC 5.1.3.1). Catalysed by ribulose-phosphate 3-epimerase: rpe_1 (RT761_00094), rpe_2 (RT761_01991).
5. D-Ribulose 5-phosphate <=> D-Ribose 5-phosphate. D-Ribose 5-phosphate <=> D-Ribulose 5-phosphate (R01056, EC 5.3.1.6). Catalysed by ribose 5-phosphate isomerase B: ywlF_1 (RT761_00617), ywlF_2 (RT761_00651), ywlF_3 (RT761_02074).

Formaldehyde assimilation, ribulose monophosphate pathway (module M00345, complete in this genome)
1. D-Ribulose 5-phosphate + Formaldehyde <=> D-arabino-Hex-3-ulose 6-phosphate (R05338, EC 4.1.2.43). Catalysed by 3-hexulose-6-phosphate synthase: RT761_00648.
2. D-arabino-Hex-3-ulose 6-phosphate <=> D-Fructose 6-phosphate (R05339, EC 5.3.1.27). Catalysed by 6-phospho-3-hexuloisomerase: hxlB_1 (RT761_00647), hxlB_2 (RT761_01715).
3. D-Fructose 6-phosphate => D-Fructose 1,6-bisphosphate. Reaction R00756 (pfkB, pfp, pfkA2), as in step 3 of module M00001.
4. D-Fructose 1,6-bisphosphate <=> D-Glyceraldehyde 3-phosphate. Reaction R01068 (fba_1, fbaA, gatY, fba_3, lsrF), as in step 4 of module M00001.

Glycine cleavage system (module M00621, complete in this genome)
1. Glycine + Lipoylprotein <=> [Protein]-S8-aminomethyldihydrolipoyllysine + CO2 (R03425, EC 1.4.4.2). Catalysed by glycine cleavage system P protein (glycine dehydrogenase) subunit 1: gcvPA (RT761_01156); glycine cleavage system P protein (glycine dehydrogenase) subunit 2: gcvPB (RT761_01157).
2. [Protein]-S8-aminomethyldihydrolipoyllysine + Tetrahydrofolate <=> Dihydrolipoylprotein + 5,10-Methylenetetrahydrofolate + Ammonia (R04125, EC 2.1.2.10). Catalysed by glycine cleavage system T protein (aminomethyltransferase): gcvT (RT761_01154).
3. Dihydrolipoylprotein => Lipoylprotein. Dihydrolipoylprotein + NAD+ <=> Lipoylprotein + NADH + H+ (R03815, EC 1.8.1.4). Catalysed by dihydrolipoyl dehydrogenase: lpd (RT761_00431).
4. From the substrate of step 2: Glycine + Tetrahydrofolate => Ammonia + 5,10-Methylenetetrahydrofolate. Glycine + Tetrahydrofolate + NAD+ <=> 5,10-Methylenetetrahydrofolate + Ammonia + CO2 + NADH + H+ (R01221, EC 1.4.1.27). Catalysed by glycine cleavage system P protein (glycine dehydrogenase) subunit 1: gcvPA; glycine cleavage system P protein (glycine dehydrogenase) subunit 2: gcvPB; dihydrolipoyl dehydrogenase: lpd; glycine cleavage system T protein (aminomethyltransferase): gcvT; glycine cleavage system H protein: gcvH_1 (RT761_00430), gcvH_2 (RT761_01155).

Pyruvate oxidation, pyruvate => acetyl-CoA (module M00307, complete in this genome)
1. Pyruvate + Thiamin diphosphate => 2-(alpha-Hydroxyethyl)thiamine diphosphate. Reaction R00014. No gene is listed for this step.
2. 2-(alpha-Hydroxyethyl)thiamine diphosphate + Enzyme N6-(lipoyl)lysine => [Dihydrolipoyllysine-residue acetyltransferase] S-acetyldihydrolipoyllysine + Thiamin diphosphate. Reaction R03270. No gene is listed for this step.
3. [Dihydrolipoyllysine-residue acetyltransferase] S-acetyldihydrolipoyllysine => Acetyl-CoA + Enzyme N6-(dihydrolipoyl)lysine. Acetyl-CoA + Enzyme N6-(dihydrolipoyl)lysine <=> CoA + [Dihydrolipoyllysine-residue acetyltransferase] S-acetyldihydrolipoyllysine (R02569, EC 2.3.1.12). Catalysed by pyruvate dehydrogenase E2 component (dihydrolipoyllysine-residue acetyltransferase): pdhC (RT761_00569).
  Alternative to steps 1-3: Pyruvate => Acetyl-CoA. Pyruvate + CoA + NAD+ <=> Acetyl-CoA + CO2 + NADH + H+ (R00209, EC 1.2.1.104). Catalysed by dihydrolipoyl dehydrogenase: lpd; pyruvate dehydrogenase E2 component (dihydrolipoyllysine-residue acetyltransferase): pdhC. Alternatively: 2 Reduced ferredoxin + Acetyl-CoA + CO2 + 2 H+ <=> 2 Oxidized ferredoxin + Pyruvate + CoA (R01196, EC 1.2.7.1, 1.2.7.11). Catalysed by 2-oxoglutarate/2-oxoacid ferredoxin oxidoreductase subunit alpha: korA_1 (RT761_01539), korA_2 (RT761_02540); 2-oxoglutarate/2-oxoacid ferredoxin oxidoreductase subunit beta: korB_1 (RT761_01540), korB_2 (RT761_02539); pyruvate-ferredoxin/flavodoxin oxidoreductase: nifJ (RT761_00820). Alternatively: Pyruvate + CoA + Oxidized flavodoxin <=> Acetyl-CoA + CO2 + Reduced flavodoxin (R10866, EC 1.2.8.1). Catalysed by pyruvate-ferredoxin/flavodoxin oxidoreductase: nifJ.
4. Enzyme N6-(dihydrolipoyl)lysine => Enzyme N6-(lipoyl)lysine. Enzyme N6-(dihydrolipoyl)lysine + NAD+ <=> Enzyme N6-(lipoyl)lysine + NADH + H+ (R07618, EC 1.8.1.4). Catalysed by dihydrolipoyl dehydrogenase: lpd.

Cysteine biosynthesis, serine => cysteine (module M00021, complete in this genome)
1. L-Serine => O-Acetyl-L-serine. L-Serine + Acetyl-CoA <=> O-Acetyl-L-serine + CoA (R00586, EC 2.3.1.30). Catalysed by serine O-acetyltransferase: cysE (RT761_00403).
2. O-Acetyl-L-serine + Hydrogen sulfide => L-Cysteine. O-Acetyl-L-serine + Hydrogen sulfide <=> L-Cysteine + Acetate (R00897, EC 2.5.1.47). Catalysed by cysteine synthase: cysK1 (RT761_00971).

Phosphate acetyltransferase-acetate kinase pathway, acetyl-CoA => acetate (module M00579, complete in this genome)
1. Acetyl-CoA <=> Acetyl phosphate. Acetyl-CoA + Orthophosphate <=> CoA + Acetyl phosphate (R00230, EC 2.3.1.8). Catalysed by phosphate acetyltransferase: pta (RT761_00090); putative phosphotransacetylase: pduL (RT761_00615).
2. Acetyl phosphate <=> Acetate. ATP + Acetate <=> ADP + Acetyl phosphate (R00315, EC 2.7.2.1). Catalysed by acetate kinase: ackA_1 (RT761_00089), ackA_2 (RT761_01993).

Pentose phosphate pathway (Pentose phosphate cycle) (module M00004, partly present)
1. beta-D-Glucose 6-phosphate => D-Glucono-1,5-lactone 6-phosphate. beta-D-Glucose 6-phosphate + NADP+ <=> D-Glucono-1,5-lactone 6-phosphate + NADPH + H+ (R02736, EC 1.1.1.363, 1.1.1.49). Catalysed by glucose-6-phosphate 1-dehydrogenase: zwf (RT761_00712). Alternatively: beta-D-Glucose 6-phosphate + NAD+ <=> D-Glucono-1,5-lactone 6-phosphate + NADH + H+ (R10907, EC 1.1.1.363). Catalysed by glucose-6-phosphate 1-dehydrogenase: zwf.
2. D-Glucono-1,5-lactone 6-phosphate => 6-Phospho-D-gluconate. Reaction R02035. No gene is listed for this step.
3. 6-Phospho-D-gluconate => D-Ribulose 5-phosphate. 6-Phospho-D-gluconate + NADP+ <=> D-Ribulose 5-phosphate + CO2 + NADPH + H+ (R01528, EC 1.1.1.44). Catalysed by 6-phosphogluconate dehydrogenase: gnd (RT761_01183). Alternatively: 6-Phospho-D-gluconate + NAD+ <=> D-Ribulose 5-phosphate + CO2 + NADH + H+ (R10221, EC 1.1.1.343). Catalysed by 6-phosphogluconate dehydrogenase: gnd.
4. D-Ribulose 5-phosphate <=> D-Xylulose 5-phosphate. Reaction R01529 (rpe_1, rpe_2), as in step 4 of module M00007.
5. From the product of step 3: D-Ribulose 5-phosphate <=> D-Ribose 5-phosphate. Reaction R01056 (ywlF_1, ywlF_2, ywlF_3), as in step 5 of module M00007.
6. D-Ribose 5-phosphate + D-Xylulose 5-phosphate <=> Sedoheptulose 7-phosphate + D-Glyceraldehyde 3-phosphate. Reaction R01641 (tkt), as in step 3 of module M00007.
7. Sedoheptulose 7-phosphate + D-Glyceraldehyde 3-phosphate <=> D-Erythrose 4-phosphate + D-Fructose 6-phosphate. Reaction R08575 (tal), as in step 2 of module M00007.
8. D-Erythrose 4-phosphate + D-Xylulose 5-phosphate <=> D-Fructose 6-phosphate + D-Glyceraldehyde 3-phosphate. Reaction R01067 (tkt), as in step 1 of module M00007.
9. D-Fructose 6-phosphate <=> alpha-D-Glucose 6-phosphate. Reaction R13199 (pgi, pgiA_1), as in step 2 of module M00001.
10. alpha-D-Glucose 6-phosphate <=> beta-D-Glucose 6-phosphate (R02739, EC 5.3.1.9). Catalysed by glucose-6-phosphate isomerase: pgi; glucose-6-phosphate isomerase, archaeal: pgiA_1.

Citrate cycle, first carbon oxidation, oxaloacetate => 2-oxoglutarate (module M00010, partly present)
1. Oxaloacetate + Acetyl-CoA <=> Citrate. Citrate + CoA <=> Acetyl-CoA + H2O + Oxaloacetate (R00351, EC 2.3.3.3). Catalysed by citrate (Re)-synthase: RT761_00877.
2. Citrate => Isocitrate. Reaction R01325 then R01900 or R01324. No gene is listed for this step.
3. Isocitrate <=> 2-Oxoglutarate. Isocitrate + NAD+ <=> 2-Oxoglutarate + CO2 + NADH + H+ (R00709, EC 1.1.1.41). Catalysed by isocitrate dehydrogenase (NAD+): icd (RT761_00382).

Further reactions
  Acetyl-CoA => Malonyl-CoA. ATP + Acetyl-CoA + HCO3- <=> ADP + Orthophosphate + Malonyl-CoA (R00742, EC 6.4.1.2). Catalysed by acetyl-CoA carboxylase, biotin carboxylase subunit: accC (RT761_00335).
  Fumarate <=> (S)-Malate. (S)-Malate <=> Fumarate + H2O (R01082, EC 4.2.1.2). Catalysed by fumarate hydratase subunit alpha: ttdA (RT761_00364); fumarate hydratase subunit beta: fumA (RT761_00363).
  D-Erythrose 4-phosphate + Glycerone phosphate => Sedoheptulose 1,7-bisphosphate. Sedoheptulose 1,7-bisphosphate <=> Glycerone phosphate + D-Erythrose 4-phosphate (R01829, EC 4.1.2.13). Catalysed by fructose-bisphosphate aldolase, class II: fba_1, fbaA, gatY, fba_3; fructose-bisphosphate aldolase, class I: lsrF.
  Pyruvate => Phosphoenolpyruvate. ATP + Pyruvate + Orthophosphate <=> AMP + Phosphoenolpyruvate + Diphosphate (R00206, EC 2.7.9.1). Catalysed by pyruvate, orthophosphate dikinase: ppdK (RT761_01605).
  Succinyl-CoA <=> 2-Oxoglutarate. 2 Reduced ferredoxin + Succinyl-CoA + CO2 + 2 H+ <=> 2 Oxidized ferredoxin + 2-Oxoglutarate + CoA (R01197, EC 1.2.7.11, 1.2.7.3). Catalysed by 2-oxoglutarate/2-oxoacid ferredoxin oxidoreductase subunit alpha: korA_1, korA_2; 2-oxoglutarate/2-oxoacid ferredoxin oxidoreductase subunit beta: korB_1, korB_2; 2-oxoglutarate ferredoxin oxidoreductase subunit delta: cutD (RT761_02541); 2-oxoglutarate ferredoxin oxidoreductase subunit gamma: porC (RT761_02538).
  Hydrogen peroxide => Oxygen. 2 Hydrogen peroxide <=> Oxygen + 2 H2O (R00009, EC 1.11.1.6). Catalysed by catalase: katA (RT761_01348).
  Glyoxylate + L-Glutamate => 2-Oxoglutarate + Glycine. Glycine + 2-Oxoglutarate <=> Glyoxylate + L-Glutamate (R00372, EC 2.6.1.44). Catalysed by alanine-glyoxylate transaminase / serine-glyoxylate transaminase / serine-pyruvate transaminase: pucG (RT761_01153).
  Glyoxylate => Glycine. L-Alanine + Glyoxylate <=> Pyruvate + Glycine (R00369, EC 2.6.1.44). Catalysed by alanine-glyoxylate transaminase / serine-glyoxylate transaminase / serine-pyruvate transaminase: pucG.
  Glycine => L-Serine. 5,10-Methylenetetrahydrofolate + Glycine + H2O <=> Tetrahydrofolate + L-Serine (R00945, EC 2.1.2.1). Catalysed by glycine hydroxymethyltransferase: glyA (RT761_02161).
  L-Serine + Glyoxylate <=> Hydroxypyruvate + Glycine (R00588, EC 2.6.1.45). Catalysed by alanine-glyoxylate transaminase / serine-glyoxylate transaminase / serine-pyruvate transaminase: pucG.
  (S)-Malate <=> Pyruvate. (S)-Malate + NAD+ <=> Pyruvate + CO2 + NADH + H+ (R00214, EC 1.1.1.38). Catalysed by malate dehydrogenase (oxaloacetate-decarboxylating): RT761_00365.
  Coenzyme M 7-mercaptoheptanoylthreonine-phosphate heterodisulfide => Coenzyme B + Coenzyme M. Coenzyme B + Coenzyme M + 2 Oxidized ferredoxin <=> Coenzyme M 7-mercaptoheptanoylthreonine-phosphate heterodisulfide + 2 Reduced ferredoxin + 2 H+ (R11931, EC 1.8.7.3). Catalysed by heterodisulfide reductase subunit A2: RT761_02166, sfrB (RT761_02172); heterodisulfide reductase subunit C2: glpC (RT761_02171).
  Coenzyme M 7-mercaptoheptanoylthreonine-phosphate heterodisulfide => Coenzyme B + Coenzyme M. Coenzyme B + Coenzyme M + 2 Coenzyme F420 + 2 Reduced ferredoxin + 2 H+ <=> Coenzyme M 7-mercaptoheptanoylthreonine-phosphate heterodisulfide + 2 Reduced coenzyme F420 + 2 Oxidized ferredoxin (R11928, EC 1.8.98.4). Catalysed by heterodisulfide reductase subunit A2: RT761_02166, sfrB; heterodisulfide reductase subunit C2: glpC.
  Coenzyme M 7-mercaptoheptanoylthreonine-phosphate heterodisulfide => Coenzyme B + Coenzyme M. Coenzyme B + Coenzyme M + 2 Reduced ferredoxin + 2 H+ <=> Coenzyme M 7-mercaptoheptanoylthreonine-phosphate heterodisulfide + 2 Oxidized ferredoxin + 2 Hydrogen (R11943, EC 1.8.98.5). Catalysed by heterodisulfide reductase subunit A2: RT761_02166, sfrB; heterodisulfide reductase subunit C2: glpC; F420-non-reducing hydrogenase iron-sulfur subunit: RT761_02168, RT761_02173.
  Coenzyme M 7-mercaptoheptanoylthreonine-phosphate heterodisulfide => Coenzyme B + Coenzyme M. Coenzyme B + Coenzyme M + 2 Reduced ferredoxin + 2 CO2 + 2 H+ <=> Coenzyme M 7-mercaptoheptanoylthreonine-phosphate heterodisulfide + 2 Oxidized ferredoxin + 2 Formate (R11944, EC 1.8.98.6). Catalysed by heterodisulfide reductase subunit A2: RT761_02166, sfrB; heterodisulfide reductase subunit C2: glpC; F420-non-reducing hydrogenase iron-sulfur subunit: RT761_02168, RT761_02173.
  CO2 <=> CO. CO + H2O + 2 Oxidized ferredoxin <=> CO2 + 2 Reduced ferredoxin + 2 H+ (R07157, EC 1.2.7.4). Catalysed by anaerobic carbon-monoxide dehydrogenase iron sulfur subunit: cooF (RT761_00181).
  Formate + Tetrahydrofolate => 10-Formyltetrahydrofolate. Tetrahydrofolate + Formate + ATP <=> ADP + Orthophosphate + 10-Formyltetrahydrofolate (R00943, EC 6.3.4.3). Catalysed by formate--tetrahydrofolate ligase: fhs (RT761_02165).
  10-Formyltetrahydrofolate => 5,10-Methenyltetrahydrofolate. 5,10-Methenyltetrahydrofolate + H2O <=> 10-Formyltetrahydrofolate + H+ (R01655, EC 3.5.4.9). Catalysed by methylenetetrahydrofolate dehydrogenase (NADP+) / methenyltetrahydrofolate cyclohydrolase: folD (RT761_02764).
  5,10-Methenyltetrahydrofolate => 5,10-Methylenetetrahydrofolate. 5,10-Methylenetetrahydrofolate + NADP+ <=> 5,10-Methenyltetrahydrofolate + NADPH (R01220, EC 1.5.1.5). Catalysed by methylenetetrahydrofolate dehydrogenase (NADP+) / methenyltetrahydrofolate cyclohydrolase: folD.
  5,10-Methylenetetrahydrofolate => 5-Methyltetrahydrofolate. 5-Methyltetrahydrofolate + NAD+ <=> 5,10-Methylenetetrahydrofolate + NADH + H+ (R07168, EC 1.5.1.54). Catalysed by methylenetetrahydrofolate reductase (NADH): yitJ_2 (RT761_02170).
  2-Dehydro-3-deoxy-6-phospho-D-gluconate <=> D-Glyceraldehyde 3-phosphate + Pyruvate (R05605, EC 4.1.2.14). Catalysed by 2-dehydro-3-deoxyphosphogluconate aldolase / (4S)-4-hydroxy-2-oxoglutarate aldolase: kdgA (RT761_00302).
  Oxaloacetate => Phosphoenolpyruvate. ATP + Oxaloacetate <=> ADP + Phosphoenolpyruvate + CO2 (R00341, EC 4.1.1.49). Catalysed by phosphoenolpyruvate carboxykinase (ATP): pckA (RT761_01977).
  3-Phospho-D-glycerate => 3-Phosphonooxypyruvate. 3-Phospho-D-glycerate + NAD+ <=> 3-Phosphonooxypyruvate + NADH + H+ (R01513, EC 1.1.1.95). Catalysed by D-3-phosphoglycerate dehydrogenase / 2-oxoglutarate reductase: RT761_00304, RT761_01159.
  D-Ribose 5-phosphate <=> 5-Phospho-alpha-D-ribose 1-diphosphate. ATP + D-Ribose 5-phosphate <=> AMP + 5-Phospho-alpha-D-ribose 1-diphosphate (R01049, EC 2.7.6.1). Catalysed by ribose-phosphate pyrophosphokinase: prs (RT761_00462).
  2-Oxoglutarate <=> L-Glutamate. L-Glutamate + NADP+ + H2O <=> 2-Oxoglutarate + Ammonia + NADPH + H+ (R00248, EC 1.4.1.3). Catalysed by glutamate dehydrogenase (NAD(P)+): gdhA_1 (RT761_00981), gdhA_2 (RT761_01250), gdhA_3 (RT761_01894).
  2-Oxoglutarate => Succinyl-CoA. 2-Oxoglutarate + CoA + NAD+ <=> Succinyl-CoA + CO2 + NADH + H+ (R08549, EC 1.2.1.105). Catalysed by dihydrolipoyl dehydrogenase: lpd.
  alpha-D-Glucose 6-phosphate <=> beta-D-Fructose 6-phosphate (R02740, EC 5.3.1.9). Catalysed by glucose-6-phosphate isomerase: pgi; glucose-6-phosphate isomerase, archaeal: pgiA_1.
  D-Gluconic acid => 6-Phospho-D-gluconate. ATP + D-Gluconic acid <=> ADP + 6-Phospho-D-gluconate (R01737, EC 2.7.1.12). Catalysed by gluconokinase: xylB_13 (RT761_01182).

Modules complete in this genome
  Cysteine biosynthesis, serine => cysteine (M00021)
  Formaldehyde assimilation, ribulose monophosphate pathway (M00345)
  Glycolysis, core module involving three-carbon compounds (M00002)
  PRPP biosynthesis, ribose-5P => PRPP (M00005)
  Glycolysis (Embden-Meyerhof pathway), glucose => pyruvate (M00001)
  Pentose phosphate pathway, non-oxidative phase, fructose-6P => ribose-5P (M00007)
  Glycine cleavage system (M00621)
  Phosphate acetyltransferase-acetate kinase pathway, acetyl-CoA => acetate (M00579)
  Pyruvate oxidation, pyruvate => acetyl-CoA (M00307)
